98672.5 (emmamglass/ProbioticsAndWomensHealth): Aminobenzoate degradation
Organism: Arthrobacter luteolus
13 reactions and 22 genes.
The model file names no subsystems; reactions are grouped by the subsystem or pathway that their identifiers have in BiGG, VMH, KEGG or MetaCyc, so a group may be only a fragment of its pathway.
Identifiers like shyd:CJD35_17730 are KEGG genes, often of other species, which seem to stand in for this genome's matching genes.

reaction | equation | compartment | EC | gene rule | PMID
rxn16138_c: 5-carboxyvanillate 5-carboxy-lyase (vanillate-forming) | 4-Hydroxy-5-methoxy-1,3-benzenedicarboxylate + H+ → Vanillate + CO2 | cytosol | - | shyd:CJD35_17730 | -
rxn03969_c: vanillin:NAD oxidoreductase | Vanillin + H2O + NAD ⇌ NADH + 2 H+ + Vanillate | cytosol | 1.2.1.67 | phr:C6569_00880 or pstg:E8M01_18255 | -
rxn03586_c: vanillate:oxygen oxidoreductase (demethylating) | NADH + O2 + H+ + Vanillate → H2O + NAD + Formaldehyde + Protocatechuate | cytosol | 1.14.13.82 | bue:BRPE67_CCDS09760 or xga:BI317_22070 or blat:WK25_28080 or acry:AC20117_04925 | -
rxn03869_c: Acylamide aminohydrolase | Benzamide + H2O → NH3 + Benzoate | cytosol | 3.5.1.4 | mtem:GCE86_24145 or acry:AC20117_07675 or aau:AAur_3573 or lagg:B0E33_10030 or vei:Veis_0353 or acry:AC20117_12895 or mvq:MYVA_1393 | -
rxn01034_c: Benzoyl phosphate phosphohydrolase | Benzoyl phosphate + H2O → Phosphate + H+ + Benzoate | cytosol | 3.6.1.7 | artp:E5206_18275 | -
rxn00586_c: phenol,NADPH:oxogen oxidoreductase (2-hydroxylating) | Phenol + NADPH + O2 + H+ → H2O + NADP + Catechol | cytosol | 1.14.13.7 | satk:SA2016_3430 | -
rxn02165_c: 4-nitrophenol,NADH:oxygen oxidoreductase (2-hydroxylating) | PNP + NADH + O2 + H+ ⇌ 4-Nitrocatechol + H2O + NAD | cytosol | 1.14.13.29 | rxy:Rxyl_1858 | -
rxn07479_c: (S)-2-Hydroxy-2-Phenylacetate:Acceptor 2-Oxidoreductase | (S)-Mandelate + FMN ⇌ FMNH2 + Benzoylformate | cytosol | 1.1.99.31 | bhm:D558_0941 | -
rxn16131_c: 3-O-methylgallate:tetrahydrofolate N-methyltransferase | 3-O-Methylgallate + Tetrahydrofolate ⇌ 5-Methyltetrahydrofolate + Gallate | cytosol | 2.1.1.- | acry:AC20117_11110 | -
rxn00594_c: Anthranilate,Nadh:Oxygen Oxidoreductase (1,2-Hydroxylating, Deaminating, Decarboxylating) | Anthranilate + NADH + O2 + 3 H+ → NAD + CO2 + NH3 + Catechol | cytosol | 1.14.12.1 | pvr:PverR02_26490 | -
rxn00595_c: Anthranilate,Nadph:Oxygen Oxidoreductase (1,2-Hydroxylating, Deaminating, Decarboxylating) | NADPH + O2 + 3 H+ + Anthranilate → NADP + CO2 + NH3 + Catechol | cytosol | 1.14.12.1 | pvr:PverR02_26490 | -
rxn04033_c: mandelamide hydrolase | (R)-Mandelamide + H2O → (R)-Mandelate + NH3 | cytosol | 3.5.1.86 | ppun:PP4_48060 | -
rxn07541_c: rxn07541 | o-Nitrobenzoate + 2 NADPH + 2 H+ ⇌ o-Hydroxylaminobenzoate + H2O + 2 NADP | cytosol | 1.7.1.- | ag:BAF56676 | -

Genes: shyd:CJD35_17730, mtem:GCE86_24145, acry:AC20117_07675, aau:AAur_3573, lagg:B0E33_10030, vei:Veis_0353, acry:AC20117_12895, mvq:MYVA_1393, artp:E5206_18275, phr:C6569_00880, pstg:E8M01_18255, satk:SA2016_3430, bue:BRPE67_CCDS09760, xga:BI317_22070, blat:WK25_28080, acry:AC20117_04925, rxy:Rxyl_1858, bhm:D558_0941, acry:AC20117_11110, pvr:PverR02_26490, ppun:PP4_48060, ag:BAF56676